# Butanoate metabolism - Colwellia sp. Arc7-635
KEGG pathway cov00650
Organism: Colwellia sp. Arc7-635 (Prokaryotes > Bacteria > other Gammaproteobacteria > Colwellia)
Genes are placed on KEGG's reference pathway by orthology. The organism may not use every step.
Class: Metabolism > Carbohydrate metabolism

Ketone body biosynthesis, acetyl-CoA => acetoacetate/3-hydroxybutyrate/acetone (module M00088, partly present):
(1) Acetyl-CoA <=> Acetoacetyl-CoA. 2 Acetyl-CoA <=> CoA + Acetoacetyl-CoA (R00238, EC 2.3.1.9). Catalysed by acetyl-CoA C-acetyltransferase: EKO29_09910, EKO29_12755.
(2) Acetoacetyl-CoA + Acetyl-CoA => (S)-3-Hydroxy-3-methylglutaryl-CoA. Reaction R01978. No gene is listed for this step.
(3) (S)-3-Hydroxy-3-methylglutaryl-CoA => Acetoacetate + Acetyl-CoA. (S)-3-Hydroxy-3-methylglutaryl-CoA <=> Acetyl-CoA + Acetoacetate (R01360, EC 4.1.3.4). Catalysed by hydroxymethylglutaryl-CoA lyase: EKO29_12785.
(4) Acetoacetate <=> (R)-3-Hydroxybutanoate. (R)-3-Hydroxybutanoate + NAD+ <=> Acetoacetate + NADH + H+ (R01361, EC 1.1.1.30). Catalysed by 3-hydroxybutyrate dehydrogenase: EKO29_05420.
(5) From the product of step 3: Acetoacetate => Acetone. Reaction R01366. No gene is listed for this step.

Further reactions:
- Succinate semialdehyde => Succinate. Succinate semialdehyde + NAD+ + H2O <=> Succinate + NADH + H+ (R00713, EC 1.2.1.16). Catalysed by succinate-semialdehyde dehydrogenase / glutarate-semialdehyde dehydrogenase: EKO29_09500, EKO29_11710.
- Succinate semialdehyde => Succinate. Succinate semialdehyde + NADP+ + H2O <=> Succinate + NADPH + H+ (R00714, EC 1.2.1.16, 1.2.1.79). Catalysed by succinate-semialdehyde dehydrogenase / glutarate-semialdehyde dehydrogenase: EKO29_09500, EKO29_11710.
- Acetoacetate <=> Acetoacetyl-CoA. Succinyl-CoA + Acetoacetate <=> Succinate + Acetoacetyl-CoA (R00410, EC 2.8.3.5). Catalysed by 3-oxoacid CoA-transferase subunit A: EKO29_12790; 3-oxoacid CoA-transferase subunit B: EKO29_12795.
- Succinate <=> Fumarate. Quinone + Succinate <=> Hydroquinone + Fumarate (R02164, EC 1.3.5.1). Catalysed by succinate dehydrogenase flavoprotein subunit: EKO29_09000; succinate dehydrogenase iron-sulfur subunit: EKO29_09005; succinate dehydrogenase cytochrome b subunit: sdhC (EKO29_08990); succinate dehydrogenase membrane anchor subunit: sdhD (EKO29_08995).
- Pyruvate => (S)-2-Acetolactate. (S)-2-Acetolactate + CO2 <=> 2 Pyruvate (R00226, EC 2.2.1.6). Catalysed by acetolactate synthase I/II/III large subunit: EKO29_19685; acetolactate synthase I/III small subunit: ilvN (EKO29_07550); acetolactate synthase II small subunit: EKO29_19680.
- Crotonoyl-CoA => Butanoyl-CoA. Butanoyl-CoA + NAD+ <=> Crotonoyl-CoA + NADH + H+ (R01171, EC 1.3.1.44). Catalysed by enoyl-[acyl-carrier protein] reductase / trans-2-enoyl-CoA reductase (NAD+): EKO29_15100.
- Crotonoyl-CoA <=> (S)-3-Hydroxybutanoyl-CoA. (S)-3-Hydroxybutanoyl-CoA <=> Crotonoyl-CoA + H2O (R03026, EC 4.2.1.17). Catalysed by 3-hydroxyacyl-CoA dehydrogenase / enoyl-CoA hydratase / 3-hydroxybutyryl-CoA epimerase / enoyl-CoA isomerase: fadB (EKO29_02945).
- (S)-3-Hydroxybutanoyl-CoA <=> Acetoacetyl-CoA. (S)-3-Hydroxybutanoyl-CoA + NAD+ <=> Acetoacetyl-CoA + NADH + H+ (R01975, EC 1.1.1.35). Catalysed by 3-hydroxyacyl-CoA dehydrogenase / enoyl-CoA hydratase / 3-hydroxybutyryl-CoA epimerase / enoyl-CoA isomerase: fadB.
- (S)-3-Hydroxybutanoyl-CoA <=> (R)-3-Hydroxybutanoyl-CoA (R03276, EC 5.1.2.3). Catalysed by 3-hydroxyacyl-CoA dehydrogenase / enoyl-CoA hydratase / 3-hydroxybutyryl-CoA epimerase / enoyl-CoA isomerase: fadB.
- Glutaconyl-1-CoA => Crotonoyl-CoA. Glutaconyl-1-CoA <=> Crotonoyl-CoA + CO2 (R03028, EC 1.3.8.6, 7.2.4.5). Catalysed by carboxybiotin decarboxylase: EKO29_14955.
